The Consensus Genome-Scale Metabolic Model of Yeast (hongzhonglu/digital_cell_course): Transport [c, m]
Organism: Saccharomyces cerevisiae S288C
107 reactions and 25 genes.

- 3-hexaprenyl-4,5-dihydroxybenzoic acid [cytoplasm] ⇌ 3-hexaprenyl-4,5-dihydroxybenzoic acid [mitochondrion]. 3-hexaprenyl-4,5-dihydroxybenzoate transport, no gene assigned. PMID 11583838.
- ADP [cytoplasm] + ATP [mitochondrion] ⇌ ADP [mitochondrion] + ATP [cytoplasm]. ADP/ATP transporter, encoded by PET9 or AAC3 or AAC1. PMID 22672422, 7003152, 14998997.
- citrate [cytoplasm] + phosphoenolpyruvate [mitochondrion] ⇌ citrate [mitochondrion] + phosphoenolpyruvate [cytoplasm]. citrate transport, encoded by CTP1.
- (S)-malate [mitochondrion] + citrate [cytoplasm] ⇌ (S)-malate [cytoplasm] + citrate [mitochondrion]. citrate transport, encoded by CTP1.
- (S)-malate [cytoplasm] + phosphate [mitochondrion] → (S)-malate [mitochondrion] + phosphate [cytoplasm]. malate transport, encoded by DIC1.
- (S)-malate [cytoplasm] + 2-oxoglutarate [mitochondrion] → (S)-malate [mitochondrion] + 2-oxoglutarate [cytoplasm]. oxoglutarate/malate exchange, encoded by ODC2 or ODC1. PMID 16844075.
- 2-oxoadipic acid [mitochondrion] + 2-oxoglutarate [cytoplasm] ⇌ 2-oxoadipic acid [cytoplasm] + 2-oxoglutarate [mitochondrion]. 2-oxoadipate and 2-oxoglutarate transport, encoded by ODC2 or ODC1. PMID 16844075, 11013234.
- coenzyme A [cytoplasm] → coenzyme A [mitochondrion]. coenzyme A transport, encoded by LEU5. PMID 11158296.
- (R)-lactate [cytoplasm] + H+ [cytoplasm] → (R)-lactate [mitochondrion] + H+ [mitochondrion]. D-lactate transport, no gene assigned. PMID 14871487.
- (R)-lactate [cytoplasm] + pyruvate [mitochondrion] ⇌ (R)-lactate [mitochondrion] + pyruvate [cytoplasm]. D-lactate/pyruvate antiport, no gene assigned. PMID 14871487.
- iron(2+) [cytoplasm] → iron(2+) [mitochondrion]. iron (II) transport, encoded by MRS3 or MRS4. PMID 9660806.
- isopentenyl diphosphate [cytoplasm] ⇌ isopentenyl diphosphate [mitochondrion]. isopentenyl diphosphate transport, no gene assigned. PMID 11583838.
- L-glutamate [cytoplasm] → L-glutamate [mitochondrion]. L-glutamate transport, encoded by AGC1. PMID 14622413.
- NAD [cytoplasm] → NAD [mitochondrion]. NAD transport, encoded by YEA6 or YIA6. PMID 16291748, 9169870.
- H+ [cytoplasm] + ornithine [mitochondrion] → H+ [mitochondrion] + ornithine [cytoplasm]. ornithine transport, encoded by ORT1. PMID 10428783.
- pentaprenyl diphosphate [cytoplasm] ⇌ pentaprenyl diphosphate [mitochondrion]. pentaprenyl diphosphate transport, no gene assigned. PMID 11583838.
- H+ [cytoplasm] + phosphate [cytoplasm] → H+ [mitochondrion] + phosphate [mitochondrion]. phosphate transport, encoded by PIC2 or MIR1.
- S-adenosyl-L-methionine [cytoplasm] ⇌ S-adenosyl-L-methionine [mitochondrion]. S-adenosyl-L-methionine transport, encoded by PET8. PMID 14609944.
- phosphate [mitochondrion] + succinate [cytoplasm] → phosphate [cytoplasm] + succinate [mitochondrion]. succinate transport, encoded by DIC1.
- fumarate [mitochondrion] + succinate [cytoplasm] → fumarate [cytoplasm] + succinate [mitochondrion]. succinate-fumarate transport, encoded by SFC1. PMID 9395087.
- 7-phospho-2-dehydro-3-deoxy-D-arabino-heptonic acid [cytoplasm] ⇌ 7-phospho-2-dehydro-3-deoxy-D-arabino-heptonic acid [mitochondrion]. 2-dehydro-3-deoxy-D-arabino-heptonate7-phohsphate transport, no gene assigned.
- 2-dehydropantoate [cytoplasm] ⇌ 2-dehydropantoate [mitochondrion]. 2-dehydropantoate transport, no gene assigned.
- 2-isopropylmalate [cytoplasm] ⇌ 2-isopropylmalate [mitochondrion]. 2-isopropylmalate transport, encoded by OAC1.
- 2-methylbutanol [cytoplasm] ⇌ 2-methylbutanol [mitochondrion]. 2-methyl-1-butanol transport, no gene assigned.
- 2-methylbutanal [cytoplasm] ⇌ 2-methylbutanal [mitochondrion]. 2-methylbutanal transport, no gene assigned.
- isobutyraldehyde [cytoplasm] ⇌ isobutyraldehyde [mitochondrion]. 2-methylpropanal transport, no gene assigned.
- 2-oxobutanoate [cytoplasm] ⇌ 2-oxobutanoate [mitochondrion]. 2-oxobutanoate transporter, encoded by AQR1 or JEN1.
- 2-phenylethanol [mitochondrion] ⇌ 2-phenylethanol [cytoplasm]. 2-phenylethanol transport, no gene assigned.
- (2S)-2-isopropyl-3-oxosuccinate [cytoplasm] ⇌ (2S)-2-isopropyl-3-oxosuccinate [mitochondrion]. 3-carboxy-4-methyl-2-oxopentanoate transport, no gene assigned.
- (S)-3-methyl-2-oxopentanoate [cytoplasm] ⇌ (S)-3-methyl-2-oxopentanoate [mitochondrion]. 3-methyl-2-oxopentanoate transport, no gene assigned.
- 3-methylbutanal [cytoplasm] ⇌ 3-methylbutanal [mitochondrion]. 3-methylbutanal transport, no gene assigned. MetaNetX ID curated (PR #220)
- 3-hexaprenyl-4-hydroxybenzoic acid [cytoplasm] ⇌ 3-hexaprenyl-4-hydroxybenzoic acid [mitochondrion]. 3-octaprenyl-4-hydroxybenzoate transport, no gene assigned.
- 4-aminobenzoate [cytoplasm] ⇌ 4-aminobenzoate [mitochondrion]. 4-aminobenzoate transport, no gene assigned.
- 4-aminobutanal [cytoplasm] ⇌ 4-aminobutanal [mitochondrion]. 4-aminobutanal transport, no gene assigned.
- gamma-aminobutyrate [cytoplasm] ⇌ gamma-aminobutyrate [mitochondrion]. 4-aminobutyrate transport, no gene assigned.
- 4-hydroxy-2-oxoglutarate [cytoplasm] ⇌ 4-hydroxy-2-oxoglutarate [mitochondrion]. 4-hydroxy-2-oxoglutarate transport, no gene assigned.
- 4-hydroxybenzoate [cytoplasm] ⇌ 4-hydroxybenzoate [mitochondrion]. 4-hydroxybenzoate transport, no gene assigned.
- 5-aminolevulinate [cytoplasm] ⇌ 5-aminolevulinate [mitochondrion]. 5-aminolevulinate transport, no gene assigned.
- acetaldehyde [mitochondrion] ⇌ acetaldehyde [cytoplasm]. acetaldehyde transport, no gene assigned.
- adenine [cytoplasm] ⇌ adenine [mitochondrion]. adenine transport, no gene assigned.
- L-asparagine [cytoplasm] → L-asparagine [mitochondrion]. asparagine transport, encoded by GNP1.
- carbon dioxide [cytoplasm] ⇌ carbon dioxide [mitochondrion]. CO2 transport, no gene assigned.
- D-erythrose 4-phosphate [cytoplasm] ⇌ D-erythrose 4-phosphate [mitochondrion]. D-erythrose 4-phosphate transport, no gene assigned.
- 7,8-dihydroneopterin [cytoplasm] ⇌ 7,8-dihydroneopterin [mitochondrion]. dhnpt transport, no gene assigned.
- dihydrofolic acid [cytoplasm] ⇌ dihydrofolic acid [mitochondrion]. dihydrofolate transport, no gene assigned.
- 7,8-dihydropteroate [cytoplasm] ⇌ 7,8-dihydropteroate [mitochondrion]. dihydropteroate transport, no gene assigned. MetaNetX ID curated (PR #220)
- dihydroxyacetone phosphate [mitochondrion] ⇌ dihydroxyacetone phosphate [cytoplasm]. dihydroxyacetone phosphate transport, no gene assigned. PMID 22672422.
- ethanol [cytoplasm] ⇌ ethanol [mitochondrion]. ethanol transport, mitochondrial, no gene assigned.
- farnesyl diphosphate [cytoplasm] ⇌ farnesyl diphosphate [mitochondrion]. farnesyl diphosphate transport, no gene assigned.
- formate [mitochondrion] → formate [cytoplasm]. formate transport, no gene assigned.
- glycerol 3-phosphate [cytoplasm] ⇌ glycerol 3-phosphate [mitochondrion]. glycerol-3-phosphate shuttle, no gene assigned. PMID 22672422.
- L-glycine [cytoplasm] ⇌ L-glycine [mitochondrion]. glycine transport, encoded by YMC1.
- glycolaldehyde [cytoplasm] ⇌ glycolaldehyde [mitochondrion]. glycoaldehyde transport, no gene assigned.
- guanine [cytoplasm] ⇌ guanine [mitochondrion]. guanine transport, no gene assigned.
- guanosine [cytoplasm] → guanosine [mitochondrion]. guanosine transport, no gene assigned.
- 3-hydroxy-3-methylglutaryl-CoA [cytoplasm] ⇌ 3-hydroxy-3-methylglutaryl-CoA [mitochondrion]. hydroxymethylglutaryl-CoA transport, no gene assigned.
- indol-3-ylacetaldehyde [cytoplasm] ⇌ indol-3-ylacetaldehyde [mitochondrion]. indole-3-acetaldehyde transport, no gene assigned.
- indole-3-acetate [cytoplasm] ⇌ indole-3-acetate [mitochondrion]. indole-3-acetate transport, no gene assigned.
- isoamylol [cytoplasm] ⇌ isoamylol [mitochondrion]. isoamyl alcohol transport, no gene assigned.
- isobutanol [cytoplasm] ⇌ isobutanol [mitochondrion]. isobutyl alcohol transport, no gene assigned.
- L-alanine [mitochondrion] → L-alanine [cytoplasm]. L-alanine transport, no gene assigned.
- erythro-4-hydroxy-L-glutamic acid [cytoplasm] ⇌ erythro-4-hydroxy-L-glutamic acid [mitochondrion]. L-erythro-4-hydroxyglutamate transport, no gene assigned.
- L-isoleucine [mitochondrion] → L-isoleucine [cytoplasm]. L-isoleucine transport, no gene assigned.
- L-proline [cytoplasm] ⇌ L-proline [mitochondrion]. L-proline transport, no gene assigned.
- L-methionine [mitochondrion] → L-methionine [cytoplasm]. methionine transport, encoded by GNP1.
- ammonium [cytoplasm] ⇌ ammonium [mitochondrion]. NH3 transport, no gene assigned.
- oxygen [cytoplasm] ⇌ oxygen [mitochondrion]. O2 transport, no gene assigned.
- pantetheine 4'-phosphate [cytoplasm] ⇌ pantetheine 4'-phosphate [mitochondrion]. panthetheine 4'-phosphate transport, no gene assigned.
- phenylacetaldehyde [cytoplasm] ⇌ phenylacetaldehyde [mitochondrion]. phenylacetaldehyde transport, no gene assigned.
- L-phenylalanine [cytoplasm] → L-phenylalanine [mitochondrion]. phenylalanine transport, no gene assigned.
- protoporphyrinogen [cytoplasm] ⇌ protoporphyrinogen [mitochondrion]. protoporphyrinogen IX transport, no gene assigned.
- PRPP [cytoplasm] ⇌ PRPP [mitochondrion]. PRPP transport, no gene assigned.
- diphosphate [cytoplasm] ⇌ diphosphate [mitochondrion]. pyrophosphate transport, no gene assigned.
- quinolinate [cytoplasm] ⇌ quinolinate [mitochondrion]. quinolinate transport, no gene assigned.
- riboflavin [cytoplasm] → riboflavin [mitochondrion]. riboflavin transport, no gene assigned.
- S-adenosyl-L-homocysteine [cytoplasm] ⇌ S-adenosyl-L-homocysteine [mitochondrion]. S-adenosyl-L-homocysteine transport, no gene assigned.
- L-serine [cytoplasm] ⇌ L-serine [mitochondrion]. serine transport, encoded by GNP1.
- L-threonine [cytoplasm] → L-threonine [mitochondrion]. threonine transport, encoded by GNP1.
- L-tryptophan [cytoplasm] → L-tryptophan [mitochondrion]. tryptophan transport, no gene assigned.
- tryptophol [cytoplasm] ⇌ tryptophol [mitochondrion]. tryptophol transport, no gene assigned.
- L-tyrosine [cytoplasm] → L-tyrosine [mitochondrion]. tyrosine transport, no gene assigned.
- L-valine [cytoplasm] ⇌ L-valine [mitochondrion]. valine transport, no gene assigned.
- H2O [cytoplasm] ⇌ H2O [mitochondrion]. water diffusion, no gene assigned.
- H+ [cytoplasm] → H+ [mitochondrion]. proton leak, no gene assigned. PMID 22672422.
- heme a [mitochondrion] ⇌ heme a [cytoplasm]. heme a transport, no gene assigned.
- Mg(2+) [cytoplasm] ⇌ Mg(2+) [mitochondrion]. Magnesium transporter MRS2, mitochondrial (RNA-splicing protein MRS2), encoded by MRS2 or MFM1. added after new annotation (PR #142)
- N-acetyl-L-glutamate [cytoplasm] ⇌ N-acetyl-L-glutamate [mitochondrion]. N-acetyl-L-glutamate transport, no gene assigned. added after the Biolog update (PR #149); N-acetyl-L-glutamate_N Source
- H+ [cytoplasm] + nicotinate [cytoplasm] ⇌ H+ [mitochondrion] + nicotinate [mitochondrion]. nicotinate transport, no gene assigned. added after Gapfilling (PR #185); seed:rxn12806; unknown transporter
- ATP [cytoplasm] + H2O [cytoplasm] + propionyl-CoA [cytoplasm] → ADP [mitochondrion] + H+ [mitochondrion] + phosphate [mitochondrion] + propionyl-CoA [mitochondrion]. propionyl-CoA transport, no gene assigned. added after Gapfilling (PR #185); unknown transporter
- oleate [cytoplasm] ⇌ oleate [mitochondrion]. oleate transport, no gene assigned. added after Gapfilling (PR #185); rhea:33655; unknown transporter
- L-glutamine [cytoplasm] ⇌ L-glutamine [mitochondrion]. L-glutamine transport, no gene assigned. added after Gapfilling (PR #185); seed:rxn08625; unknown transporter
- O-acetyl-L-serine [cytoplasm] ⇌ O-acetyl-L-serine [mitochondrion]. O-acetyl-L-serine transport, no gene assigned. added after Gapfilling (PR #185); rhea:29659;unknown transporter
- hydrogen sulfide [cytoplasm] ⇌ hydrogen sulfide [mitochondrion]. hydrogen sulfide transport, no gene assigned. added after Gapfilling (PR #185); seed:rxn08689; unknown transporter
- H+ [cytoplasm] + L-cysteinylglycine [cytoplasm] ⇌ H+ [mitochondrion] + L-cysteinylglycine [mitochondrion]. L-cysteinylglycine transport, no gene assigned. added after Gapfilling (PR #185); seed:rxn05529; unknown transporter
- thiosulfate [cytoplasm] ⇌ thiosulfate [mitochondrion]. thiosulfate transport, no gene assigned. added after Gapfilling (PR #185); rhea:32807; unknown transporter
- sulphite [cytoplasm] ⇌ sulphite [mitochondrion]. sulphite transport, no gene assigned. added after Gapfilling (PR #185); seed:rxn09260; unknown transporter
- ethyl hexanoate [mitochondrion] ⇌ ethyl hexanoate [cytoplasm]. ethyl hexanoate transport, mitochondrial, no gene assigned. added for FA ester pathways (PR #190)
- ethyl octanoate [mitochondrion] ⇌ ethyl octanoate [cytoplasm]. ethyl octanoate transport, mitochondrial, no gene assigned. added for FA ester pathways (PR #190)
- ethyl butanoate [mitochondrion] ⇌ ethyl butanoate [cytoplasm]. ethyl butanoate transport, mitochondrial, no gene assigned. added for FA ester pathways (PR #190)
- hexyl acetate [mitochondrion] → hexyl acetate [cytoplasm]. hexyl acetate transport, mitochondrial, no gene assigned. added for FA ester pathways (PR #190)
- ethyl decanoate [mitochondrion] → ethyl decanoate [cytoplasm]. ethyl decanoate transport, mitochondrial, no gene assigned. added for FA ester pathways (PR #190)
- ethyl acetate [mitochondrion] → ethyl acetate [cytoplasm]. ethyl acetate transport, mitochondrial, no gene assigned. added for FA ester pathways (PR #190)
- propanol [mitochondrion] ⇌ propanol [cytoplasm]. 1-propyl alcohol transport, mitochondrial, no gene assigned. added for FA ester pathways (PR #190)
- methionol [mitochondrion] ⇌ methionol [cytoplasm]. methionol transport, mitochondrial, no gene assigned. added for FA ester pathways (PR #190)
- tyrosol [mitochondrion] ⇌ tyrosol [cytoplasm]. tyrosol transport, mitochondrial, no gene assigned. added for FA ester pathways (PR #190)
- ethyl propionate [mitochondrion] ⇌ ethyl propionate [cytoplasm]. ethyl propionate transport, mitochondrial, no gene assigned. added for FA ester pathways (PR #190)
- H+ [cytoplasm] + polyphosphate [cytoplasm] ⇌ H+ [mitochondrion] + polyphosphate [mitochondrion]. polyphosphate transport, c-m, no gene assigned. Volatile esters and polyphosphate curation (PR #337)